Lactobacillus salivarius strain LMG 14476 (Tjmoutinho/Lactobacillus): Naphthalene degradation
Organism: Ligilactobacillus salivarius
7 reactions and 4 genes.
The model file names no subsystems; reactions are grouped by the subsystem or pathway that their identifiers have in BiGG, VMH, KEGG or MetaCyc, so a group may be only a fragment of its pathway.

reaction | equation | compartment | EC | gene rule | PMID
rxn04723_c: rxn04723 | H2O + NAD + 3-Methylsalicylaldehyde ⇌ NADH + 2 H+ + 3-Methylsalicylate | cytosol | 1.2.1.- | 1624__SBML_DOT0SBML_DOT__peg_._297 | -
rxn04736_c: (2-naphthyl)methanol:NAD+ oxidoreductase | NAD + (2-Naphthyl)methanol ⇌ NADH + H+ + 2-Naphthaldehyde | cytosol | 1.1.1.1 | 1624__SBML_DOT0SBML_DOT__peg_._1858 or 1624__SBML_DOT0SBML_DOT__peg_._1883 or 1624__SBML_DOT0SBML_DOT__peg_._2074 | -
rxn04737_c: rxn04737 | H2O + NAD + 2-Naphthaldehyde ⇌ NADH + 2 H+ + 2-Naphthoic acid | cytosol | 1.2.1.- | 1624__SBML_DOT0SBML_DOT__peg_._297 | -
rxn02107_c: salicylaldehyde:NAD+ oxidoreductase | H2O + NAD + Salicylaldehyde ⇌ NADH + 2 H+ + SALC | cytosol | 1.2.1.-, 1.2.1.65 | 1624__SBML_DOT0SBML_DOT__peg_._297 | -
rxn04726_c: 1-hydroxymethylnaphthalene:NAD+ oxidoreductase | NAD + 1-Naphthalenemethanol ⇌ NADH + H+ + 1-Naphthaldehyde | cytosol | 1.1.1.1 | 1624__SBML_DOT0SBML_DOT__peg_._1858 or 1624__SBML_DOT0SBML_DOT__peg_._1883 or 1624__SBML_DOT0SBML_DOT__peg_._2074 | -
rxn04727_c: rxn04727 | H2O + NAD + 1-Naphthaldehyde ⇌ NADH + 2 H+ + 1-Naphthoic acid | cytosol | 1.2.1.- | 1624__SBML_DOT0SBML_DOT__peg_._297 | -
rxn04744_c: rxn04744 | H2O + NAD + 4-Hydroxymethylsalicylaldehyde ⇌ NADH + 2 H+ + 4-Hydroxymethylsalicylate | cytosol | 1.2.1.- | 1624__SBML_DOT0SBML_DOT__peg_._297 | -

Genes: 1624__SBML_DOT0SBML_DOT__peg_._297, 1624__SBML_DOT0SBML_DOT__peg_._1858, 1624__SBML_DOT0SBML_DOT__peg_._1883, 1624__SBML_DOT0SBML_DOT__peg_._2074